Biosynthesis of secondary metabolites in The Consensus Genome-Scale Metabolic Model of Yeast (part 4 of 4)
Subsystem of yHMPu5000034710_Kluyveromyces_dobzhanskii (Yeast-Species-GEMs, models), a genome-scale metabolic model of The Consensus Genome-Scale Metabolic Model of Yeast. It holds 592 reactions and 285 genes.

reaction | equation | compartment | EC | gene rule | PMID
1-acyl-sn-glycerol-3-phosphate acyltransferase (1-16:1, 2-18:1), lipid particle | oleoyl-CoA + 1-acyl-sn-glycerol 3-phosphate (16:1) → CoA + phosphatidate (1-16:1, 2-18:1) | lipid particle | 2.3.1.51, 3.1.1.3 | SLC1 [A0A0A8L7D0_9SACH] or TGL4 [A0A0A8KYY9_9SACH] or TGL5 [YOR081C] | -
glycerol-3-phosphate acyltransferase (18:0), lipid particle | glycerol 3-phosphate + stearoyl-CoA → CoA + 1-acyl-sn-glycerol 3-phosphate (18:0) | lipid particle | 2.3.1.15, 2.3.1.42 | GPT2 [YKR067W] | -
1-acyl-sn-glycerol-3-phosphate acyltransferase (1-18:0, 2-18:1), lipid particle | oleoyl-CoA + 1-acyl-sn-glycerol 3-phosphate (18:0) → CoA + phosphatidate (1-18:0, 2-18:1) | lipid particle | 2.3.1.51, 3.1.1.3 | SLC1 [A0A0A8L7D0_9SACH] or TGL4 [A0A0A8KYY9_9SACH] or TGL5 [YOR081C] | -
glycerol-3-phosphate acyltransferase (18:1), lipid particle | glycerol 3-phosphate + oleoyl-CoA → CoA + 1-acyl-sn-glycerol 3-phosphate (18:1) | lipid particle | 2.3.1.15, 2.3.1.42 | GPT2 [YKR067W] | -
1-acyl-sn-glycerol-3-phosphate acyltransferase (1-18:1, 2-18:1), lipid particle | oleoyl-CoA + 1-acyl-sn-glycerol 3-phosphate (18:1) → CoA + phosphatidate (1-18:1, 2-18:1) | lipid particle | 2.3.1.51, 3.1.1.3 | SLC1 [A0A0A8L7D0_9SACH] or TGL4 [A0A0A8KYY9_9SACH] or TGL5 [YOR081C] | -
dihydroxyacetone phosphate acyltransferase (16:0), lipid particle | dihydroxyacetone phosphate + palmitoyl-CoA → CoA + acylglycerone phosphate (16:0) | lipid particle | 2.3.1.15, 2.3.1.42 | GPT2 [YKR067W] | -
dihydroxyacetone phosphate acyltransferase (16:1), lipid particle | dihydroxyacetone phosphate + palmitoleoyl-CoA(4-) → CoA + acylglycerone phosphate (16:1) | lipid particle | 2.3.1.15, 2.3.1.42 | GPT2 [YKR067W] | -
dihydroxyacetone phosphate acyltransferase (18:0), lipid particle | dihydroxyacetone phosphate + stearoyl-CoA → CoA + acylglycerone phosphate (18:0) | lipid particle | 2.3.1.15, 2.3.1.42 | GPT2 [YKR067W] | -
dihydroxyacetone phosphate acyltransferase (18:1), lipid particle | dihydroxyacetone phosphate + oleoyl-CoA → CoA + acylglycerone phosphate (18:1) | lipid particle | 2.3.1.15, 2.3.1.42 | GPT2 [YKR067W] | -
CDP-diacylglycerol synthase (1-16:0, 2-16:1), mitochondrial membrane | phosphatidate (1-16:0, 2-16:1) + CTP + H+ ⇌ diphosphate + CDP-diacylglycerol (1-16:0, 2-16:1) | mitochondrial membrane | 2.7.7.41 | CDS1 [A0A0A8LC08_9SACH] | -
CDP-diacylglycerol synthase (1-16:1, 2-16:1), mitochondrial membrane | CTP + H+ + phosphatidate (1-16:1, 2-16:1) ⇌ diphosphate + CDP-diacylglycerol (1-16:1, 2-16:1) | mitochondrial membrane | 2.7.7.41 | CDS1 [A0A0A8LC08_9SACH] | -
CDP-diacylglycerol synthase (1-18:0, 2-16:1), mitochondrial membrane | CTP + H+ + phosphatidate (1-18:0, 2-16:1) ⇌ diphosphate + CDP-diacylglycerol (1-18:0, 2-16:1) | mitochondrial membrane | 2.7.7.41 | CDS1 [A0A0A8LC08_9SACH] | -
CDP-diacylglycerol synthase (1-18:1, 2-16:1), mitochondrial membrane | CTP + H+ + phosphatidate (1-18:1, 2-16:1) ⇌ diphosphate + CDP-diacylglycerol (1-18:1, 2-16:1) | mitochondrial membrane | 2.7.7.41 | CDS1 [A0A0A8LC08_9SACH] | -
CDP-diacylglycerol synthase (1-16:0, 2-18:1), mitochondrial membrane | CTP + H+ + phosphatidate (1-16:0, 2-18:1) ⇌ diphosphate + CDP-diacylglycerol (1-16:0, 2-18:1) | mitochondrial membrane | 2.7.7.41 | CDS1 [A0A0A8LC08_9SACH] | -
CDP-diacylglycerol synthase (1-16:1, 2-18:1), mitochondrial membrane | CTP + H+ + phosphatidate (1-16:1, 2-18:1) ⇌ diphosphate + CDP-diacylglycerol (1-16:1, 2-18:1) | mitochondrial membrane | 2.7.7.41 | CDS1 [A0A0A8LC08_9SACH] | -
PS decarboxylase (1-16:0, 2-16:1), mitochondrial membrane | H+ + phosphatidyl-L-serine (1-16:0, 2-16:1) → CO2 + phosphatidylethanolamine (1-16:0, 2-16:1) | mitochondrial membrane | 4.1.1.65 | PSD1 [A0A0A8L5X8_9SACH] | -
PS decarboxylase (1-16:1, 2-16:1), mitochondrial membrane | H+ + phosphatidyl-L-serine (1-16:1, 2-16:1) → CO2 + phosphatidylethanolamine (1-16:1, 2-16:1) | mitochondrial membrane | 4.1.1.65 | PSD1 [A0A0A8L5X8_9SACH] | -
PS decarboxylase (1-18:0, 2-16:1), mitochondrial membrane | H+ + phosphatidyl-L-serine (1-18:0, 2-16:1) → CO2 + phosphatidylethanolamine (1-18:0, 2-16:1) | mitochondrial membrane | 4.1.1.65 | PSD1 [A0A0A8L5X8_9SACH] | -
PS decarboxylase (1-18:1, 2-16:1), mitochondrial membrane | H+ + phosphatidyl-L-serine (1-18:1, 2-16:1) → CO2 + phosphatidylethanolamine (1-18:1, 2-16:1) | mitochondrial membrane | 4.1.1.65 | PSD1 [A0A0A8L5X8_9SACH] | -
PS decarboxylase (1-16:0, 2-18:1), mitochondrial membrane | H+ + phosphatidyl-L-serine (1-16:0, 2-18:1) → CO2 + phosphatidylethanolamine (1-16:0, 2-18:1) | mitochondrial membrane | 4.1.1.65 | PSD1 [A0A0A8L5X8_9SACH] | -
PS decarboxylase (1-16:1, 2-18:1), mitochondrial membrane | H+ + phosphatidyl-L-serine (1-16:1, 2-18:1) → CO2 + phosphatidylethanolamine (1-16:1, 2-18:1) | mitochondrial membrane | 4.1.1.65 | PSD1 [A0A0A8L5X8_9SACH] | -
PS decarboxylase (1-18:0, 2-18:1), mitochondrial membrane | H+ + phosphatidyl-L-serine (1-18:0, 2-18:1) → CO2 + phosphatidylethanolamine (1-18:0, 2-18:1) | mitochondrial membrane | 4.1.1.65 | PSD1 [A0A0A8L5X8_9SACH] | -
PS decarboxylase (1-18:1, 2-18:1), mitochondrial membrane | H+ + phosphatidyl-L-serine (1-18:1, 2-18:1) → CO2 + phosphatidylethanolamine (1-18:1, 2-18:1) | mitochondrial membrane | 4.1.1.65 | PSD1 [A0A0A8L5X8_9SACH] | -
PS decarboxylase (1-16:0, 2-16:1), Golgi membrane | phosphatidyl-L-serine (1-16:0, 2-16:1) + H+ → CO2 + phosphatidylethanolamine (1-16:0, 2-16:1) | Golgi membrane | 4.1.1.65 | PSD2 [A0A0A8LAY8_9SACH] | -
PS decarboxylase (1-16:1, 2-16:1), Golgi membrane | H+ + phosphatidyl-L-serine (1-16:1, 2-16:1) → CO2 + phosphatidylethanolamine (1-16:1, 2-16:1) | Golgi membrane | 4.1.1.65 | PSD2 [A0A0A8LAY8_9SACH] | -
PS decarboxylase (1-18:0, 2-16:1), Golgi membrane | H+ + phosphatidyl-L-serine (1-18:0, 2-16:1) → CO2 + phosphatidylethanolamine (1-18:0, 2-16:1) | Golgi membrane | 4.1.1.65 | PSD2 [A0A0A8LAY8_9SACH] | -
PS decarboxylase (1-18:1, 2-16:1), Golgi membrane | H+ + phosphatidyl-L-serine (1-18:1, 2-16:1) → CO2 + phosphatidylethanolamine (1-18:1, 2-16:1) | Golgi membrane | 4.1.1.65 | PSD2 [A0A0A8LAY8_9SACH] | -
PS decarboxylase (1-16:0, 2-18:1), Golgi membrane | H+ + phosphatidyl-L-serine (1-16:0, 2-18:1) → CO2 + phosphatidylethanolamine (1-16:0, 2-18:1) | Golgi membrane | 4.1.1.65 | PSD2 [A0A0A8LAY8_9SACH] | -
PS decarboxylase (1-16:1, 2-18:1), Golgi membrane | H+ + phosphatidyl-L-serine (1-16:1, 2-18:1) → CO2 + phosphatidylethanolamine (1-16:1, 2-18:1) | Golgi membrane | 4.1.1.65 | PSD2 [A0A0A8LAY8_9SACH] | -
PS decarboxylase (1-18:0, 2-18:1), Golgi membrane | H+ + phosphatidyl-L-serine (1-18:0, 2-18:1) → CO2 + phosphatidylethanolamine (1-18:0, 2-18:1) | Golgi membrane | 4.1.1.65 | PSD2 [A0A0A8LAY8_9SACH] | -
PS decarboxylase (1-18:1, 2-18:1), Golgi membrane | H+ + phosphatidyl-L-serine (1-18:1, 2-18:1) → CO2 + phosphatidylethanolamine (1-18:1, 2-18:1) | Golgi membrane | 4.1.1.65 | PSD2 [A0A0A8LAY8_9SACH] | -
PS decarboxylase (1-16:0, 2-16:1), vacuolar membrane | phosphatidyl-L-serine (1-16:0, 2-16:1) + H+ → CO2 + phosphatidylethanolamine (1-16:0, 2-16:1) | vacuolar membrane | 4.1.1.65 | PSD2 [A0A0A8LAY8_9SACH] | -
PS decarboxylase (1-16:1, 2-16:1), vacuolar membrane | H+ + phosphatidyl-L-serine (1-16:1, 2-16:1) → CO2 + phosphatidylethanolamine (1-16:1, 2-16:1) | vacuolar membrane | 4.1.1.65 | PSD2 [A0A0A8LAY8_9SACH] | -
PS decarboxylase (1-18:0, 2-16:1), vacuolar membrane | H+ + phosphatidyl-L-serine (1-18:0, 2-16:1) → CO2 + phosphatidylethanolamine (1-18:0, 2-16:1) | vacuolar membrane | 4.1.1.65 | PSD2 [A0A0A8LAY8_9SACH] | -
PS decarboxylase (1-18:1, 2-16:1), vacuolar membrane | H+ + phosphatidyl-L-serine (1-18:1, 2-16:1) → CO2 + phosphatidylethanolamine (1-18:1, 2-16:1) | vacuolar membrane | 4.1.1.65 | PSD2 [A0A0A8LAY8_9SACH] | -
PS decarboxylase (1-16:0, 2-18:1), vacuolar membrane | H+ + phosphatidyl-L-serine (1-16:0, 2-18:1) → CO2 + phosphatidylethanolamine (1-16:0, 2-18:1) | vacuolar membrane | 4.1.1.65 | PSD2 [A0A0A8LAY8_9SACH] | -
PS decarboxylase (1-16:1, 2-18:1), vacuolar membrane | H+ + phosphatidyl-L-serine (1-16:1, 2-18:1) → CO2 + phosphatidylethanolamine (1-16:1, 2-18:1) | vacuolar membrane | 4.1.1.65 | PSD2 [A0A0A8LAY8_9SACH] | -
PS decarboxylase (1-18:0, 2-18:1), vacuolar membrane | H+ + phosphatidyl-L-serine (1-18:0, 2-18:1) → CO2 + phosphatidylethanolamine (1-18:0, 2-18:1) | vacuolar membrane | 4.1.1.65 | PSD2 [A0A0A8LAY8_9SACH] | -
PS decarboxylase (1-18:1, 2-18:1), vacuolar membrane | H+ + phosphatidyl-L-serine (1-18:1, 2-18:1) → CO2 + phosphatidylethanolamine (1-18:1, 2-18:1) | vacuolar membrane | 4.1.1.65 | PSD2 [A0A0A8LAY8_9SACH] | -
PC phospholipase D (1-16:0, 2-16:1), cell envelope | phosphatidylcholine (1-16:0, 2-16:1) + H2O → choline + H+ + phosphatidate (1-16:0, 2-16:1) | cell envelope | 3.1.4.4 | SPO14 [A0A0A8LBA1_9SACH] | -
PC phospholipase D (1-16:1, 2-16:1), cell envelope | H2O + phosphatidylcholine (1-16:1, 2-16:1) → choline + H+ + phosphatidate (1-16:1, 2-16:1) | cell envelope | 3.1.4.4 | SPO14 [A0A0A8LBA1_9SACH] | -
PC phospholipase D (1-18:0, 2-16:1), cell envelope | H2O + phosphatidylcholine (1-18:0, 2-16:1) → choline + H+ + phosphatidate (1-18:0, 2-16:1) | cell envelope | 3.1.4.4 | SPO14 [A0A0A8LBA1_9SACH] | -
PC phospholipase D (1-18:1, 2-16:1), cell envelope | H2O + phosphatidylcholine (1-18:1, 2-16:1) → choline + H+ + phosphatidate (1-18:1, 2-16:1) | cell envelope | 3.1.4.4 | SPO14 [A0A0A8LBA1_9SACH] | -
PC phospholipase D (1-16:0, 2-18:1), cell envelope | H2O + phosphatidylcholine (1-16:0, 2-18:1) → choline + H+ + phosphatidate (1-16:0, 2-18:1) | cell envelope | 3.1.4.4 | SPO14 [A0A0A8LBA1_9SACH] | -
PC phospholipase D (1-16:1, 2-18:1), cell envelope | H2O + phosphatidylcholine (1-16:1, 2-18:1) → choline + H+ + phosphatidate (1-16:1, 2-18:1) | cell envelope | 3.1.4.4 | SPO14 [A0A0A8LBA1_9SACH] | -
PC phospholipase D (1-18:0, 2-18:1), cell envelope | H2O + phosphatidylcholine (1-18:0, 2-18:1) → choline + H+ + phosphatidate (1-18:0, 2-18:1) | cell envelope | 3.1.4.4 | SPO14 [A0A0A8LBA1_9SACH] | -
PC phospholipase D (1-18:1, 2-18:1), cell envelope | H2O + phosphatidylcholine (1-18:1, 2-18:1) → choline + H+ + phosphatidate (1-18:1, 2-18:1) | cell envelope | 3.1.4.4 | SPO14 [A0A0A8LBA1_9SACH] | -
DGPP phosphatase (1-16:0, 2-16:1), vacuolar membrane | H2O + 1,2-diacylglycerol 3-diphosphate (1-16:0, 2-16:1) → phosphatidate (1-16:0, 2-16:1) + phosphate + H+ | vacuolar membrane | 3.1.3.4, 3.1.3.81 | DPP1 [A0A0A8L2W6_9SACH] | -
PA phosphatase (1-16:0, 2-16:1), vacuolar membrane | phosphatidate (1-16:0, 2-16:1) + H2O → phosphate + diglyceride (1-16:0, 2-16:1) | vacuolar membrane | 3.1.3.4, 3.1.3.81 | DPP1 [A0A0A8L2W6_9SACH] | -
DGPP phosphatase (1-16:1, 2-16:1), vacuolar membrane | H2O + 1,2-diacylglycerol 3-diphosphate (1-16:1, 2-16:1) → phosphate + phosphatidate (1-16:1, 2-16:1) + H+ | vacuolar membrane | 3.1.3.4, 3.1.3.81 | DPP1 [A0A0A8L2W6_9SACH] | -
PA phosphatase (1-16:1, 2-16:1), vacuolar membrane | H2O + phosphatidate (1-16:1, 2-16:1) → phosphate + diglyceride (1-16:1, 2-16:1) | vacuolar membrane | 3.1.3.4, 3.1.3.81 | DPP1 [A0A0A8L2W6_9SACH] | -
DGPP phosphatase (1-18:0, 2-16:1), vacuolar membrane | H2O + 1,2-diacylglycerol 3-diphosphate (1-18:0, 2-16:1) → phosphate + phosphatidate (1-18:0, 2-16:1) + H+ | vacuolar membrane | 3.1.3.4, 3.1.3.81 | DPP1 [A0A0A8L2W6_9SACH] | -
PA phosphatase (1-18:0, 2-16:1), vacuolar membrane | H2O + phosphatidate (1-18:0, 2-16:1) → phosphate + diglyceride (1-18:0, 2-16:1) | vacuolar membrane | 3.1.3.4, 3.1.3.81 | DPP1 [A0A0A8L2W6_9SACH] | -
DGPP phosphatase (1-18:1, 2-16:1), vacuolar membrane | H2O + 1,2-diacylglycerol 3-diphosphate (1-18:1, 2-16:1) → phosphate + phosphatidate (1-18:1, 2-16:1) + H+ | vacuolar membrane | 3.1.3.4, 3.1.3.81 | DPP1 [A0A0A8L2W6_9SACH] | -
PA phosphatase (1-18:1, 2-16:1), vacuolar membrane | H2O + phosphatidate (1-18:1, 2-16:1) → phosphate + diglyceride (1-18:1, 2-16:1) | vacuolar membrane | 3.1.3.4, 3.1.3.81 | DPP1 [A0A0A8L2W6_9SACH] | -
DGPP phosphatase (1-16:0, 2-18:1), vacuolar membrane | H2O + 1,2-diacylglycerol 3-diphosphate (1-16:0, 2-18:1) → phosphate + phosphatidate (1-16:0, 2-18:1) + H+ | vacuolar membrane | 3.1.3.4, 3.1.3.81 | DPP1 [A0A0A8L2W6_9SACH] | -
PA phosphatase (1-16:0, 2-18:1), vacuolar membrane | H2O + phosphatidate (1-16:0, 2-18:1) → phosphate + diglyceride (1-16:0, 2-18:1) | vacuolar membrane | 3.1.3.4, 3.1.3.81 | DPP1 [A0A0A8L2W6_9SACH] | -
DGPP phosphatase (1-16:1, 2-18:1), vacuolar membrane | H2O + 1,2-diacylglycerol 3-diphosphate (1-16:1, 2-18:1) → phosphate + phosphatidate (1-16:1, 2-18:1) + H+ | vacuolar membrane | 3.1.3.4, 3.1.3.81 | DPP1 [A0A0A8L2W6_9SACH] | -
PA phosphatase (1-16:1, 2-18:1), vacuolar membrane | H2O + phosphatidate (1-16:1, 2-18:1) → phosphate + diglyceride (1-16:1, 2-18:1) | vacuolar membrane | 3.1.3.4, 3.1.3.81 | DPP1 [A0A0A8L2W6_9SACH] | -
DGPP phosphatase (1-18:0, 2-18:1), vacuolar membrane | H2O + 1,2-diacylglycerol 3-diphosphate (1-18:0, 2-18:1) → phosphate + phosphatidate (1-18:0, 2-18:1) + H+ | vacuolar membrane | 3.1.3.4, 3.1.3.81 | DPP1 [A0A0A8L2W6_9SACH] | -
PA phosphatase (1-18:0, 2-18:1), vacuolar membrane | H2O + phosphatidate (1-18:0, 2-18:1) → phosphate + diglyceride (1-18:0, 2-18:1) | vacuolar membrane | 3.1.3.4, 3.1.3.81 | DPP1 [A0A0A8L2W6_9SACH] | -
DGPP phosphatase (1-18:1, 2-18:1), vacuolar membrane | H2O + 1,2-diacylglycerol 3-diphosphate (1-18:1, 2-18:1) → phosphate + phosphatidate (1-18:1, 2-18:1) + H+ | vacuolar membrane | 3.1.3.4, 3.1.3.81 | DPP1 [A0A0A8L2W6_9SACH] | -
PA phosphatase (1-18:1, 2-18:1), vacuolar membrane | H2O + phosphatidate (1-18:1, 2-18:1) → phosphate + diglyceride (1-18:1, 2-18:1) | vacuolar membrane | 3.1.3.4, 3.1.3.81 | DPP1 [A0A0A8L2W6_9SACH] | -
lysoPA phosphatase (16:0), vacuolar membrane | H2O + 1-acyl-sn-glycerol 3-phosphate (16:0) → phosphate + 1-monoglyceride (16:0) | vacuolar membrane | 3.1.3.4, 3.1.3.81 | DPP1 [A0A0A8L2W6_9SACH] | -
lysoPA phosphatase (16:1), vacuolar membrane | H2O + 1-acyl-sn-glycerol 3-phosphate (16:1) → phosphate + 1-monoglyceride (16:1) | vacuolar membrane | 3.1.3.4, 3.1.3.81 | DPP1 [A0A0A8L2W6_9SACH] | -
lysoPA phosphatase (18:0), vacuolar membrane | H2O + 1-acyl-sn-glycerol 3-phosphate (18:0) → phosphate + 1-monoglyceride (18:0) | vacuolar membrane | 3.1.3.4, 3.1.3.81 | DPP1 [A0A0A8L2W6_9SACH] | -
lysoPA phosphatase (18:1), vacuolar membrane | H2O + 1-acyl-sn-glycerol 3-phosphate (18:1) → phosphate + 1-monoglyceride (18:1) | vacuolar membrane | 3.1.3.4, 3.1.3.81 | DPP1 [A0A0A8L2W6_9SACH] | -
TAG lipase (1-16:0, 2-16:1, 3-16:0), lipid particle | triglyceride (1-16:0, 2-16:1, 3-16:0) + H2O → H+ + palmitate + diglyceride (1-16:0, 2-16:1) | lipid particle | 3.1.1.-, 3.1.1.3 | LDH1 [A0A0A8LAC7_9SACH] or TGL4 [A0A0A8KYY9_9SACH] or TGL3 [A0A0A8KZ20_9SACH] or TGL5 [YOR081C] or ATG15 [A0A0A8L222_9SACH] | -
TAG lipase (1-16:0, 2-16:1, 3-16:1), lipid particle | triglyceride (1-16:0, 2-16:1, 3-16:1) + H2O → H+ + palmitoleate + diglyceride (1-16:0, 2-16:1) | lipid particle | 3.1.1.-, 3.1.1.3 | LDH1 [A0A0A8LAC7_9SACH] or TGL4 [A0A0A8KYY9_9SACH] or TGL3 [A0A0A8KZ20_9SACH] or TGL5 [YOR081C] | -
TAG lipase (1-16:0, 2-16:1, 3-18:0), lipid particle | triglyceride (1-16:0, 2-16:1, 3-18:0) + H2O → H+ + stearate + diglyceride (1-16:0, 2-16:1) | lipid particle | 3.1.1.-, 3.1.1.3 | LDH1 [A0A0A8LAC7_9SACH] or TGL4 [A0A0A8KYY9_9SACH] or TGL3 [A0A0A8KZ20_9SACH] or TGL5 [YOR081C] | -
TAG lipase (1-16:0, 2-16:1, 3-18:1), lipid particle | triglyceride (1-16:0, 2-16:1, 3-18:1) + H2O → H+ + oleate + diglyceride (1-16:0, 2-16:1) | lipid particle | 3.1.1.-, 3.1.1.3 | LDH1 [A0A0A8LAC7_9SACH] or TGL4 [A0A0A8KYY9_9SACH] or TGL3 [A0A0A8KZ20_9SACH] or TGL5 [YOR081C] | -
TAG lipase (1-16:1, 2-16:1, 3-16:0), lipid particle | triglyceride (1-16:1, 2-16:1, 3-16:0) + H2O → H+ + palmitate + diglyceride (1-16:1, 2-16:1) | lipid particle | 3.1.1.-, 3.1.1.3 | LDH1 [A0A0A8LAC7_9SACH] or TGL4 [A0A0A8KYY9_9SACH] or TGL3 [A0A0A8KZ20_9SACH] or TGL5 [YOR081C] | -
TAG lipase (1-16:1, 2-16:1, 3-16:1), lipid particle | triglyceride (1-16:1, 2-16:1, 3-16:1) + H2O → H+ + palmitoleate + diglyceride (1-16:1, 2-16:1) | lipid particle | 3.1.1.-, 3.1.1.3 | LDH1 [A0A0A8LAC7_9SACH] or TGL4 [A0A0A8KYY9_9SACH] or TGL3 [A0A0A8KZ20_9SACH] or TGL5 [YOR081C] | -
TAG lipase (1-16:1, 2-16:1, 3-18:0), lipid particle | triglyceride (1-16:1, 2-16:1, 3-18:0) + H2O → H+ + stearate + diglyceride (1-16:1, 2-16:1) | lipid particle | 3.1.1.-, 3.1.1.3 | LDH1 [A0A0A8LAC7_9SACH] or TGL4 [A0A0A8KYY9_9SACH] or TGL3 [A0A0A8KZ20_9SACH] or TGL5 [YOR081C] | -
TAG lipase (1-16:1, 2-16:1, 3-18:1), lipid particle | triglyceride (1-16:1, 2-16:1, 3-18:1) + H2O → H+ + oleate + diglyceride (1-16:1, 2-16:1) | lipid particle | 3.1.1.-, 3.1.1.3 | LDH1 [A0A0A8LAC7_9SACH] or TGL4 [A0A0A8KYY9_9SACH] or TGL3 [A0A0A8KZ20_9SACH] or TGL5 [YOR081C] | -
TAG lipase (1-18:0, 2-16:1, 3-16:0), lipid particle | triglyceride (1-18:0, 2-16:1, 3-16:0) + H2O → H+ + palmitate + diglyceride (1-18:0, 2-16:1) | lipid particle | 3.1.1.-, 3.1.1.3 | LDH1 [A0A0A8LAC7_9SACH] or TGL4 [A0A0A8KYY9_9SACH] or TGL3 [A0A0A8KZ20_9SACH] or TGL5 [YOR081C] | -
TAG lipase (1-18:0, 2-16:1, 3-16:1), lipid particle | triglyceride (1-18:0, 2-16:1, 3-16:1) + H2O → H+ + palmitoleate + diglyceride (1-18:0, 2-16:1) | lipid particle | 3.1.1.-, 3.1.1.3 | LDH1 [A0A0A8LAC7_9SACH] or TGL4 [A0A0A8KYY9_9SACH] or TGL3 [A0A0A8KZ20_9SACH] or TGL5 [YOR081C] | -
TAG lipase (1-18:0, 2-16:1, 3-18:0), lipid particle | triglyceride (1-18:0, 2-16:1, 3-18:0) + H2O → H+ + stearate + diglyceride (1-18:0, 2-16:1) | lipid particle | 3.1.1.-, 3.1.1.3 | LDH1 [A0A0A8LAC7_9SACH] or TGL4 [A0A0A8KYY9_9SACH] or TGL3 [A0A0A8KZ20_9SACH] or TGL5 [YOR081C] | -
TAG lipase (1-18:0, 2-16:1, 3-18:1), lipid particle | triglyceride (1-18:0, 2-16:1, 3-18:1) + H2O → H+ + oleate + diglyceride (1-18:0, 2-16:1) | lipid particle | 3.1.1.-, 3.1.1.3 | LDH1 [A0A0A8LAC7_9SACH] or TGL4 [A0A0A8KYY9_9SACH] or TGL3 [A0A0A8KZ20_9SACH] or TGL5 [YOR081C] | -
TAG lipase (1-18:1, 2-16:1, 3-16:0), lipid particle | triglyceride (1-18:1, 2-16:1, 3-16:0) + H2O → H+ + palmitate + diglyceride (1-18:1, 2-16:1) | lipid particle | 3.1.1.-, 3.1.1.3 | LDH1 [A0A0A8LAC7_9SACH] or TGL4 [A0A0A8KYY9_9SACH] or TGL3 [A0A0A8KZ20_9SACH] or TGL5 [YOR081C] | -
TAG lipase (1-18:1, 2-16:1, 3-16:1), lipid particle | triglyceride (1-18:1, 2-16:1, 3-16:1) + H2O → H+ + palmitoleate + diglyceride (1-18:1, 2-16:1) | lipid particle | 3.1.1.-, 3.1.1.3 | LDH1 [A0A0A8LAC7_9SACH] or TGL4 [A0A0A8KYY9_9SACH] or TGL3 [A0A0A8KZ20_9SACH] or TGL5 [YOR081C] | -
TAG lipase (1-18:1, 2-16:1, 3-18:0), lipid particle | triglyceride (1-18:1, 2-16:1, 3-18:0) + H2O → H+ + stearate + diglyceride (1-18:1, 2-16:1) | lipid particle | 3.1.1.-, 3.1.1.3 | LDH1 [A0A0A8LAC7_9SACH] or TGL4 [A0A0A8KYY9_9SACH] or TGL3 [A0A0A8KZ20_9SACH] or TGL5 [YOR081C] | -
TAG lipase (1-18:1, 2-16:1, 3-18:1), lipid particle | triglyceride (1-18:1, 2-16:1, 3-18:1) + H2O → H+ + oleate + diglyceride (1-18:1, 2-16:1) | lipid particle | 3.1.1.-, 3.1.1.3 | LDH1 [A0A0A8LAC7_9SACH] or TGL4 [A0A0A8KYY9_9SACH] or TGL3 [A0A0A8KZ20_9SACH] or TGL5 [YOR081C] | -
TAG lipase (1-16:0, 2-18:1, 3-16:0), lipid particle | triglyceride (1-16:0, 2-18:1, 3-16:0) + H2O → H+ + palmitate + diglyceride (1-16:0, 2-18:1) | lipid particle | 3.1.1.-, 3.1.1.3 | LDH1 [A0A0A8LAC7_9SACH] or TGL4 [A0A0A8KYY9_9SACH] or TGL3 [A0A0A8KZ20_9SACH] or TGL5 [YOR081C] | -
TAG lipase (1-16:0, 2-18:1, 3-16:1), lipid particle | triglyceride (1-16:0, 2-18:1, 3-16:1) + H2O → H+ + palmitoleate + diglyceride (1-16:0, 2-18:1) | lipid particle | 3.1.1.-, 3.1.1.3 | LDH1 [A0A0A8LAC7_9SACH] or TGL4 [A0A0A8KYY9_9SACH] or TGL3 [A0A0A8KZ20_9SACH] or TGL5 [YOR081C] | -
TAG lipase (1-16:0, 2-18:1, 3-18:0), lipid particle | triglyceride (1-16:0, 2-18:1, 3-18:0) + H2O → H+ + stearate + diglyceride (1-16:0, 2-18:1) | lipid particle | 3.1.1.-, 3.1.1.3 | LDH1 [A0A0A8LAC7_9SACH] or TGL4 [A0A0A8KYY9_9SACH] or TGL3 [A0A0A8KZ20_9SACH] or TGL5 [YOR081C] | -
TAG lipase (1-16:0, 2-18:1, 3-18:1), lipid particle | triglyceride (1-16:0, 2-18:1, 3-18:1) + H2O → H+ + oleate + diglyceride (1-16:0, 2-18:1) | lipid particle | 3.1.1.-, 3.1.1.3 | LDH1 [A0A0A8LAC7_9SACH] or TGL4 [A0A0A8KYY9_9SACH] or TGL3 [A0A0A8KZ20_9SACH] or TGL5 [YOR081C] | -
TAG lipase (1-16:1, 2-18:1, 3-16:0), lipid particle | triglyceride (1-16:1, 2-18:1, 3-16:0) + H2O → H+ + palmitate + diglyceride (1-16:1, 2-18:1) | lipid particle | 3.1.1.-, 3.1.1.3 | LDH1 [A0A0A8LAC7_9SACH] or TGL4 [A0A0A8KYY9_9SACH] or TGL3 [A0A0A8KZ20_9SACH] or TGL5 [YOR081C] | -
TAG lipase (1-16:1, 2-18:1, 3-16:1), lipid particle | triglyceride (1-16:1, 2-18:1, 3-16:1) + H2O → H+ + palmitoleate + diglyceride (1-16:1, 2-18:1) | lipid particle | 3.1.1.-, 3.1.1.3 | LDH1 [A0A0A8LAC7_9SACH] or TGL4 [A0A0A8KYY9_9SACH] or TGL3 [A0A0A8KZ20_9SACH] or TGL5 [YOR081C] | -
TAG lipase (1-16:1, 2-18:1, 3-18:0), lipid particle | triglyceride (1-16:1, 2-18:1, 3-18:0) + H2O → H+ + stearate + diglyceride (1-16:1, 2-18:1) | lipid particle | 3.1.1.-, 3.1.1.3 | LDH1 [A0A0A8LAC7_9SACH] or TGL4 [A0A0A8KYY9_9SACH] or TGL3 [A0A0A8KZ20_9SACH] or TGL5 [YOR081C] | -
TAG lipase (1-16:1, 2-18:1, 3-18:1), lipid particle | triglyceride (1-16:1, 2-18:1, 3-18:1) + H2O → H+ + oleate + diglyceride (1-16:1, 2-18:1) | lipid particle | 3.1.1.-, 3.1.1.3 | LDH1 [A0A0A8LAC7_9SACH] or TGL4 [A0A0A8KYY9_9SACH] or TGL3 [A0A0A8KZ20_9SACH] or TGL5 [YOR081C] | -
TAG lipase (1-18:0, 2-18:1, 3-16:0), lipid particle | triglyceride (1-18:0, 2-18:1, 3-16:0) + H2O → H+ + palmitate + diglyceride (1-18:0, 2-18:1) | lipid particle | 3.1.1.-, 3.1.1.3 | LDH1 [A0A0A8LAC7_9SACH] or TGL4 [A0A0A8KYY9_9SACH] or TGL3 [A0A0A8KZ20_9SACH] or TGL5 [YOR081C] | -
TAG lipase (1-18:0, 2-18:1, 3-16:1), lipid particle | triglyceride (1-18:0, 2-18:1, 3-16:1) + H2O → H+ + palmitoleate + diglyceride (1-18:0, 2-18:1) | lipid particle | 3.1.1.-, 3.1.1.3 | LDH1 [A0A0A8LAC7_9SACH] or TGL4 [A0A0A8KYY9_9SACH] or TGL3 [A0A0A8KZ20_9SACH] or TGL5 [YOR081C] | -
TAG lipase (1-18:0, 2-18:1, 3-18:0), lipid particle | triglyceride (1-18:0, 2-18:1, 3-18:0) + H2O → H+ + stearate + diglyceride (1-18:0, 2-18:1) | lipid particle | 3.1.1.-, 3.1.1.3 | LDH1 [A0A0A8LAC7_9SACH] or TGL4 [A0A0A8KYY9_9SACH] or TGL3 [A0A0A8KZ20_9SACH] or TGL5 [YOR081C] | -
TAG lipase (1-18:0, 2-18:1, 3-18:1), lipid particle | triglyceride (1-18:0, 2-18:1, 3-18:1) + H2O → H+ + oleate + diglyceride (1-18:0, 2-18:1) | lipid particle | 3.1.1.-, 3.1.1.3 | LDH1 [A0A0A8LAC7_9SACH] or TGL4 [A0A0A8KYY9_9SACH] or TGL3 [A0A0A8KZ20_9SACH] or TGL5 [YOR081C] | -
TAG lipase (1-18:1, 2-18:1, 3-16:0), lipid particle | triglyceride (1-18:1, 2-18:1, 3-16:0) + H2O → H+ + palmitate + diglyceride (1-18:1, 2-18:1) | lipid particle | 3.1.1.-, 3.1.1.3 | LDH1 [A0A0A8LAC7_9SACH] or TGL4 [A0A0A8KYY9_9SACH] or TGL3 [A0A0A8KZ20_9SACH] or TGL5 [YOR081C] | -
TAG lipase (1-18:1, 2-18:1, 3-16:1), lipid particle | triglyceride (1-18:1, 2-18:1, 3-16:1) + H2O → H+ + palmitoleate + diglyceride (1-18:1, 2-18:1) | lipid particle | 3.1.1.-, 3.1.1.3 | LDH1 [A0A0A8LAC7_9SACH] or TGL4 [A0A0A8KYY9_9SACH] or TGL3 [A0A0A8KZ20_9SACH] or TGL5 [YOR081C] | -
TAG lipase (1-18:1, 2-18:1, 3-18:0), lipid particle | triglyceride (1-18:1, 2-18:1, 3-18:0) + H2O → H+ + stearate + diglyceride (1-18:1, 2-18:1) | lipid particle | 3.1.1.-, 3.1.1.3 | LDH1 [A0A0A8LAC7_9SACH] or TGL4 [A0A0A8KYY9_9SACH] or TGL3 [A0A0A8KZ20_9SACH] or TGL5 [YOR081C] | -
TAG lipase (1-18:1, 2-18:1, 3-18:1), lipid particle | triglyceride (1-18:1, 2-18:1, 3-18:1) + H2O → H+ + oleate + diglyceride (1-18:1, 2-18:1) | lipid particle | 3.1.1.-, 3.1.1.3 | LDH1 [A0A0A8LAC7_9SACH] or TGL4 [A0A0A8KYY9_9SACH] or TGL3 [A0A0A8KZ20_9SACH] or TGL5 [YOR081C] | -
PC phospholipase A2 (1-16:0, 2-16:1), lipid particle | H2O + phosphatidylcholine (1-16:0, 2-16:1) → H+ + palmitoleate + 1-acylglycerophosphocholine (16:0) | lipid particle | 3.1.1.3 | TGL4 [A0A0A8KYY9_9SACH] | -
PC phospholipase A2 (1-16:1, 2-16:1), lipid particle | H2O + phosphatidylcholine (1-16:1, 2-16:1) → H+ + palmitoleate + 1-acylglycerophosphocholine (16:1) | lipid particle | 3.1.1.3 | TGL4 [A0A0A8KYY9_9SACH] | -
PC phospholipase A2 (1-18:0, 2-16:1), lipid particle | H2O + phosphatidylcholine (1-18:0, 2-16:1) → H+ + palmitoleate + 1-acylglycerophosphocholine (18:0) | lipid particle | 3.1.1.3 | TGL4 [A0A0A8KYY9_9SACH] | -
PC phospholipase A2 (1-18:1, 2-16:1), lipid particle | H2O + phosphatidylcholine (1-18:1, 2-16:1) → H+ + palmitoleate + 1-acylglycerophosphocholine (18:1) | lipid particle | 3.1.1.3 | TGL4 [A0A0A8KYY9_9SACH] | -
PC phospholipase A2 (1-16:0, 2-18:1), lipid particle | H2O + phosphatidylcholine (1-16:0, 2-18:1) → H+ + oleate + 1-acylglycerophosphocholine (16:0) | lipid particle | 3.1.1.3 | TGL4 [A0A0A8KYY9_9SACH] | -
PC phospholipase A2 (1-16:1, 2-18:1), lipid particle | H2O + phosphatidylcholine (1-16:1, 2-18:1) → H+ + oleate + 1-acylglycerophosphocholine (16:1) | lipid particle | 3.1.1.3 | TGL4 [A0A0A8KYY9_9SACH] | -
PC phospholipase A2 (1-18:0, 2-18:1), lipid particle | H2O + phosphatidylcholine (1-18:0, 2-18:1) → H+ + oleate + 1-acylglycerophosphocholine (18:0) | lipid particle | 3.1.1.3 | TGL4 [A0A0A8KYY9_9SACH] | -
PC phospholipase A2 (1-18:1, 2-18:1), lipid particle | H2O + phosphatidylcholine (1-18:1, 2-18:1) → H+ + oleate + 1-acylglycerophosphocholine (18:1) | lipid particle | 3.1.1.3 | TGL4 [A0A0A8KYY9_9SACH] | -
PE phospholipase A2 (1-16:0, 2-16:1), lipid particle | H2O + phosphatidylethanolamine (1-16:0, 2-16:1) → H+ + palmitoleate + 1-acylglycerophosphoethanolamine (16:0) | lipid particle | 3.1.1.3 | TGL4 [A0A0A8KYY9_9SACH] | -
PE phospholipase A2 (1-16:1, 2-16:1), lipid particle | H2O + phosphatidylethanolamine (1-16:1, 2-16:1) → H+ + palmitoleate + 1-acylglycerophosphoethanolamine (16:1) | lipid particle | 3.1.1.3 | TGL4 [A0A0A8KYY9_9SACH] | -
PE phospholipase A2 (1-18:0, 2-16:1), lipid particle | H2O + phosphatidylethanolamine (1-18:0, 2-16:1) → H+ + palmitoleate + 1-acylglycerophosphoethanolamine (18:0) | lipid particle | 3.1.1.3 | TGL4 [A0A0A8KYY9_9SACH] | -
PE phospholipase A2 (1-18:1, 2-16:1), lipid particle | H2O + phosphatidylethanolamine (1-18:1, 2-16:1) → H+ + palmitoleate + 1-acylglycerophosphoethanolamine (18:1) | lipid particle | 3.1.1.3 | TGL4 [A0A0A8KYY9_9SACH] | -
PE phospholipase A2 (1-16:0, 2-18:1), lipid particle | H2O + phosphatidylethanolamine (1-16:0, 2-18:1) → H+ + oleate + 1-acylglycerophosphoethanolamine (16:0) | lipid particle | 3.1.1.3 | TGL4 [A0A0A8KYY9_9SACH] | -
PE phospholipase A2 (1-16:1, 2-18:1), lipid particle | H2O + phosphatidylethanolamine (1-16:1, 2-18:1) → H+ + oleate + 1-acylglycerophosphoethanolamine (16:1) | lipid particle | 3.1.1.3 | TGL4 [A0A0A8KYY9_9SACH] | -
PE phospholipase A2 (1-18:0, 2-18:1), lipid particle | H2O + phosphatidylethanolamine (1-18:0, 2-18:1) → H+ + oleate + 1-acylglycerophosphoethanolamine (18:0) | lipid particle | 3.1.1.3 | TGL4 [A0A0A8KYY9_9SACH] | -
PE phospholipase A2 (1-18:1, 2-18:1), lipid particle | H2O + phosphatidylethanolamine (1-18:1, 2-18:1) → H+ + oleate + 1-acylglycerophosphoethanolamine (18:1) | lipid particle | 3.1.1.3 | TGL4 [A0A0A8KYY9_9SACH] | -
raffinose invertase | raffinose → D-fructose + melibiose | extracellular | 5.3.1.16 | HIS6 [A0A0A8L4Z2_9SACH] | -
asparagine synthase (glutamine-hydrolysing) | ATP + H2O + L-aspartate + L-glutamine → AMP + diphosphate + H+ + L-asparagine + L-glutamate | cytoplasm | 6.3.5.4 | ASN2 [YGR124W] or ASN1 [A0A0A8L2M2_9SACH] | -
L-asparaginase | H2O + L-asparagine → ammonium + L-aspartate | cytoplasm | 3.5.1.1 | ASP1 [A0A0A8L479_9SACH] | -
aspartate kinase | ATP + L-aspartate → 4-phospho-L-aspartate + ADP | cytoplasm | 2.7.2.4 | HOM3 [A0A0A8LDV9_9SACH] | -
aspartate-semialdehyde dehydrogenase | 4-phospho-L-aspartate + H+ + NADPH → L-aspartate 4-semialdehyde + NADP(+) + phosphate | cytoplasm | 1.2.1.11 | HOM2 [A0A0A8L517_9SACH] | -
homoserine dehydrogenase (NADH) | H+ + L-aspartate 4-semialdehyde + NADH → L-homoserine + NAD | cytoplasm | 1.1.1.3 | HOM6 [A0A0A8L236_9SACH] | -
homoserine kinase | ATP + L-homoserine → ADP + H+ + O-phospho-L-homoserine | cytoplasm | 2.7.1.39 | THR1 [A0A0A8L6N4_9SACH] | -
threonine synthase | H2O + O-phospho-L-homoserine → L-threonine + phosphate | cytoplasm | 4.2.3.1 | THR4 [A0A0A8L2L0_9SACH] | -
L-threonine deaminase | L-threonine → 2-oxobutanoate + ammonium | cytoplasm | 4.3.1.17, 4.3.1.19 | CHA1 [A0A0A8L363_9SACH] | -
threonine aldolase | L-threonine → acetaldehyde + L-glycine | cytoplasm | 4.1.2.48 | GLY1 [A0A0A8KZ23_9SACH] | -
homoserine dehydrogenase (NADP) | H+ + L-aspartate 4-semialdehyde + NADPH → L-homoserine + NADP(+) | cytoplasm | 1.1.1.3 | HOM6 [A0A0A8L236_9SACH] | -
glycerol-3-phosphate dehydrogenase (fad) | FAD + glycerol 3-phosphate → dihydroxyacetone phosphate + FADH2 | mitochondrion | 1.1.5.3 | GUT2 [A0A0A8L0F8_9SACH] | -
glycerol-3-phosphate dehydrogenase (NAD) | dihydroxyacetone phosphate + H+ + NADH → glycerol 3-phosphate + NAD | mitochondrion | 1.1.1.8 | GPD2 [A0A0A8L3Z2_9SACH] | -